AGORA2 Staphylococcus aureus HI111: Fatty acid oxidation
Organism: Staphylococcus aureus HI111
9 reactions and 8 genes.

1. acetyl-CoA C-acyltransferase (butanoyl-CoA) (r) (ACACT2r), EC 2.3.1.16
   Acetyl-CoA + Butanoyl-CoA ⇌ 3-Oxohexanoyl-CoA + CoA  (cytosol)
   Genes: (SW9_RS04470 or SW9_RS17120 or SW9_RS05505) or (SW9_RS04470 or SW9_RS05505)
   MetaNetX MNXR343

2. acetyl-CoA C-acyltransferase (hexanoyl-CoA) (r) (ACACT3r), EC 2.3.1.16
   Acetyl-CoA + Hexanoyl-CoA (n-C6:0CoA) ⇌ 3-Oxooctanoyl-CoA + CoA  (cytosol)
   Genes: SW9_RS17120 or SW9_RS04470 or SW9_RS05505
   MetaNetX MNXR344

3. acetyl-CoA C-acyltransferase (octanoyl-CoA) (r) (ACACT4r), EC 2.3.1.16
   Acetyl-CoA + Octanoyl-CoA (n-C8:0CoA) ⇌ 3-Oxodecanoyl-CoA + CoA  (cytosol)
   Genes: SW9_RS05505 or SW9_RS04470 or SW9_RS17120
   MetaNetX MNXR345

4. acetyl-CoA C-acyltransferase (decanoyl-CoA) (r) (ACACT5r), EC 2.3.1.16
   Acetyl-CoA + Decanoyl-CoA (n-C10:0CoA) ⇌ 3-Oxododecanoyl-CoA + CoA  (cytosol)
   Genes: SW9_RS05505 or SW9_RS17120 or SW9_RS04470
   MetaNetX MNXR346

5. acetyl-CoA C-acyltransferase (dodecanoyl-CoA) (r) (ACACT6r), EC 2.3.1.16
   Acetyl-CoA + Dodecanoyl-CoA (n-C12:0CoA) ⇌ 3-Oxotetradecanoyl-CoA + CoA  (cytosol)
   Genes: SW9_RS04470 or SW9_RS17120 or SW9_RS05505
   MetaNetX MNXR347

6. acetyl-CoA C-acyltransferase (tetradecanoyl-CoA) (r) (ACACT7r), EC 2.3.1.16
   Acetyl-CoA + Tetradecanoyl-CoA (n-C14:0CoA) ⇌ 3-oxopalmitoyl-CoA(4-) + CoA  (cytosol)
   Genes: SW9_RS05505 or SW9_RS17120 or SW9_RS04470
   MetaNetX MNXR348

7. Acetyl Coenzyme A Carboxylase (ACCOAC), EC 6.4.1.2
   Acetyl-CoA + ATP + Bicarbonate → ADP + H+ + Malonyl-CoA + phosphate  (cytosol)
   Genes: SW9_RS10630 or SW9_RS10635
   Rhea 11311; KEGG R00742; MetaNetX MNXR95219

8. Malonyl Coenzyme A-Acp Transacylase (MCOATA), EC 2.3.1.85
   acyl carrier protein + Malonyl-CoA ⇌ CoA + Malonyl-[acyl-carrier protein]  (cytosol)
   Genes: SW9_RS08450
   MetaNetX MNXR35619

9. Acetyl Coenzyme A Acp Transacylase (ACOATA), EC 2.3.1.38
   acyl carrier protein + Acetyl-CoA ⇌ Acetyl-ACP + CoA  (cytosol)
   Genes: SW9_RS07240 and SW9_RS07235
   MetaNetX MNXR35617